Path2Models BMID000000140746: Pantothenate and CoA biosynthesis
Organism: Citrobacter rodentium (strain ICC168)
23 reactions and 45 genes.
The model assigns no subsystems; reactions are grouped by the KEGG pathway of their KEGG reaction, so a group may be only a fragment of its pathway. Arrows are two-way because the pipeline did not curate directions.

- H(+) + 2 pyruvate <-> CO(2) + 2-acetyllactate in the intracellular. pyruvate:pyruvate acetaldehydetransferase (decarboxylating) (EC 2.2.1.6, 4.1.3.18), encoded by ROD_00841 or ROD_00851 or ROD_39791 or ROD_39801 or ROD_40601 or ROD_40611 or MetaCyc_GJIG_91_MONOMER or MetaCyc_GJIG_92_MONOMER or MetaCyc_GJIG_4023_MONOMER or MetaCyc_GJIG_4024_MONOMER or MetaCyc_GJIG_4114_MONOMER or MetaCyc_GJIG_4115_MONOMER.
- H(+) + 2-acetyllactate + NADPH <-> NADP(+) + 2,3-dihydroxy-3-methylbutanoate in the intracellular. 2,3-Dihydroxy-3-methylbutanoate:NADP+ oxidoreductase (isomerizing) (EC 1.1.1.86), encoded by ROD_39741 or MetaCyc_GJIG_4018_MONOMER.
- 2,3-dihydroxy-3-methylbutanoate <-> H2O + 3-methyl-2-oxobutanoate in the intracellular. 2,3-Dihydroxy-3-methylbutanoate hydro-lyase (EC 4.2.1.9), encoded by ROD_39771 or MetaCyc_GJIG_4021_MONOMER.
- 3-methyl-2-oxobutanoate + L-glutamate <-> L-valine zwitterion + 2-oxoglutarate in the intracellular. L-Valine:2-oxoglutarate aminotransferase (EC 2.6.1.42, 2.6.1.6), encoded by ROD_39781 or ROD_26921 or ROD_42371 or MetaCyc_GJIG_4022_MONOMER.
- (6R)-5,10-methylenetetrahydrofolate + H2O + 3-methyl-2-oxobutanoate <-> (6S)-5,6,7,8-tetrahydrofolate + 2-dehydropantoate in the intracellular. 5,10-Methylenetetrahydrofolate:3-methyl-2-oxobutanoate hydroxymethyltransferase (EC 2.1.2.11), encoded by ROD_01451 or MetaCyc_GJIG_152_MONOMER.
- H(+) + NADPH + 2-dehydropantoate <-> NADP(+) + (R)-pantoate in the intracellular. (R)-Pantoate:NADP+ 2-oxidoreductase (EC 1.1.1.169), encoded by ROD_04741 or MetaCyc_GJIG_487_MONOMER.
- H(+) + uracil + NADPH <-> NADP(+) + 5,6-dihydrouracil in the intracellular. 5,6-Dihydrouracil:NADP+ oxidoreductase (EC 1.3.1.1, 1.3.1.2), no gene assigned.
- H2O + 5,6-dihydrouracil <-> H(+) + N-carbamoyl-beta-alaninate in the intracellular. 5,6-Dihydrouracil amidohydrolase (EC 3.5.2.2), encoded by ROD_34001 or MetaCyc_GJIG_3426_MONOMER.
- 2 H(+) + H2O + N-carbamoyl-beta-alaninate <-> CO(2) + beta-alanine zwitterion + NH4(+) in the intracellular. N-Carbamoyl-beta-alanine amidohydrolase (EC 3.5.1.6), no gene assigned.
- H(+) + diphosphate(3-) + AMP + (R)-pantothenate <-> beta-alanine zwitterion + ATP + (R)-pantoate in the intracellular. (R)-Pantoate:beta-alanine ligase (AMP-forming) (EC 6.3.2.1), encoded by ROD_01441 or MetaCyc_GJIG_151_MONOMER.
- H(+) + L-aspartate(1-) <-> CO(2) + beta-alanine zwitterion in the intracellular. L-aspartate 1-carboxy-lyase (beta-alanine-forming) (EC 4.1.1.11, 4.1.1.15), encoded by ROD_01431 or MetaCyc_GJIG_150_MONOMER.
- H2O + (R)-pantothenate <-> beta-alanine zwitterion + (R)-pantoate in the intracellular. Pantothenate amidohydrolase (EC 3.5.1.22), encoded by ROD_01441.
- H(+) + N-[(R)-4-phosphonatopantothenoyl]-L-cysteinate <-> CO(2) + D-pantetheine 4'-phosphate in the intracellular. N-[(R)-4'-Phosphopantothenoyl]-L-cysteine carboxy-lyase (EC 4.1.1.36), encoded by ROD_41761 or MetaCyc_GJIG_4221_MONOMER.
- H2O + holo-[acyl-carrier protein] <-> apo-[acyl-carrier protein] + D-pantetheine 4'-phosphate in the intracellular. [Acyl-carrier-protein] 4'-pantetheine-phosphohydrolase (EC 3.1.4.14), encoded by ROD_04521 or MetaCyc_GJIG_465_MONOMER.
- CoA + apo-[acyl-carrier protein] <-> adenosine 3',5'-bisphosphate + holo-[acyl-carrier protein] in the intracellular. CoA:apo-[acyl-carrier-protein] pantetheinephosphotransferase (EC 2.7.8.-, 2.7.8.7), encoded by ROD_25091 or ROD_43241 or MetaCyc_GJIG_605_MONOMER or MetaCyc_GJIG_4369_MONOMER or MetaCyc_GJIG_2534_MONOMER.
- H(+) + D-pantetheine 4'-phosphate + ADP <-> pantetheine + ATP in the intracellular. ATP:pantothenate 4'-phosphotransferase (EC 2.7.1.33, 2.7.1.34), encoded by ROD_37751.
- H(+) + ATP + D-pantetheine 4'-phosphate <-> diphosphate(3-) + 3'-dephospho-CoA(2-) in the intracellular. ATP:pantetheine-4'-phosphate adenylyltransferase (EC 2.7.7.3), encoded by ROD_41821 or MetaCyc_GJIG_4227_MONOMER.
- H(+) + CoA + ADP <-> ATP + 3'-dephospho-CoA(2-) in the intracellular. ATP:dephospho-CoA 3'-phosphotransferase (EC 2.7.1.24), encoded by ROD_01081 or MetaCyc_GJIG_115_MONOMER.
- H2O + 3'-dephospho-CoA(2-) <-> 2 H(+) + AMP + D-pantetheine 4'-phosphate in the intracellular. Dephospho-CoA nucleotidohydrolase (EC 3.6.1.9), encoded by ROD_41821.
- H(+) + diphosphate(3-) + AMP + N-[(R)-4-phosphonatopantothenoyl]-L-cysteinate <-> ATP + (R)-4'-phosphopantothenate + L-cysteine zwitterion in the intracellular. (R)-4'-Phosphopantothenate:L-cysteine ligase (EC 6.3.2.5), encoded by ROD_41761.
- (R)-4'-phosphopantothenate + L-cysteine zwitterion + CTP(3-) <-> H(+) + diphosphate(3-) + CMP + N-[(R)-4-phosphonatopantothenoyl]-L-cysteinate in the intracellular. (R)-4'-Phosphopantothenate:L-cysteine ligase (EC 6.3.2.5), encoded by ROD_41761 or MetaCyc_GJIG_4221_MONOMER.
- H(+) + N-[(R)-4-phosphonatopantothenoyl]-L-cysteinate + ADP <-> ATP + N-[(R)-pantothenoyl]-L-cysteinate in the intracellular. ATP:pantothenate 4'-phosphotransferase (EC 2.7.1.33), encoded by ROD_37751.
- H(+) + (R)-4'-phosphopantothenate + ADP <-> ATP + (R)-pantothenate in the intracellular. ATP:pantothenate 4'-phosphotransferase (EC 2.7.1.33), encoded by ROD_37751 or MetaCyc_GJIG_3803_MONOMER.